Phosphatidylcholine Biosynthesis PC(20:0/18:4(6Z,9Z,12Z,15Z)) (PW168167)

Organism: Rattus norvegicus
Category: Metabolic
Propagated by homology from PW015445

Summary:
Phosphatidylcholines (PC) are a class of phospholipids that incorporate a phosphocholine headgroup into a diacylglycerol backbone. They are the most abundant phospholipid in eukaryotic cell membranes and has both structural and signalling roles. In eukaryotes, there exist two phosphatidylcholine biosynthesis pathways: the Kennedy pathway and the methylation pathway. The Kennedy pathway begins with the direct phosphorylation of free choline into phosphocholine followed by conversion into CDP-choline and subsequently phosphatidylcholine. It is the major synthesis route in animals. The methylation pathway involves the 3 successive methylations of phosphatidylethanolamine to form phosphatidylcholine. The first reaction of the Kennedy pathway involves the cytosol-localized enzyme choline/ethanolamine kinase catalyzing the conversion of choline into phosphocholine. Second, choline-phosphate cytidylyltransferase, localized to the endoplasmic reticulum membrane, catalyzes the conversion of phosphocholine to CDP-choline. Last, choline/ethanolaminephosphotransferase catalyzes phosphatidylcholine biosynthesis from CDP-choline. It requires either magnesium or manganese ions as cofactors. A parallel Kennedy pathway forms phosphatidylethanolamine from ethanolamine - the only difference being a different enzyme, ethanolamine-phosphate cytidylyltransferase, catalyzing the second step. Phosphatidylethanolamine is also synthesized from phosphatidylserine in the mitochondrial membrane by phosphatidylserine decarboxylase. Phosphatidylethanolamine funnels into the methylation pathway in which phosphatidylethanolamine N-methyltransferase (PEMT) then catalyzes three sequential N-methylation steps to convert phosphatidylethanolamine to phosphatidylcholine. PEMT uses S-adenosyl-L-methionine as a methyl donor.

Reactions among these elements:
1. Ethanolamine + Adenosine triphosphate => O-Phosphoethanolamine + Adenosine diphosphate + Hydrogen Ion; catalysed by Choline/ethanolamine kinase (Chka)
2. Cytidine triphosphate + O-Phosphoethanolamine => Pyrophosphate + CDP-ethanolamine; catalysed by Ethanolamine-phosphate cytidylyltransferase (Pcyt2)
3. CDP-ethanolamine + DG(20:0/18:4(6Z,9Z,12Z,15Z)/0:0) => Cytidine monophosphate + PE(20:0/18:4(6Z,9Z,12Z,15Z)); catalysed by Choline/ethanolaminephosphotransferase
4. S-Adenosylmethionine + PE(20:0/18:4(6Z,9Z,12Z,15Z)) => S-Adenosylhomocysteine + PE-NMe(20:0/18:4(6Z,9Z,12Z,15Z)); catalysed by Phosphatidylethanolamine N-methyltransferase
5. PE-NMe(20:0/18:4(6Z,9Z,12Z,15Z)) + S-Adenosylmethionine => PE-NMe2(20:0/18:4(6Z,9Z,12Z,15Z)) + S-Adenosylhomocysteine; catalysed by Phosphatidylethanolamine N-methyltransferase
6. S-Adenosylmethionine + PE-NMe2(20:0/18:4(6Z,9Z,12Z,15Z)) => S-Adenosylhomocysteine + PC(20:0/18:4(6Z,9Z,12Z,15Z)); catalysed by Phosphatidylethanolamine N-methyltransferase
7. Choline + Adenosine triphosphate => Phosphorylcholine + Adenosine diphosphate; catalysed by Choline/ethanolamine kinase (Chka)
8. Phosphorylcholine + Cytidine triphosphate + Hydrogen Ion => CDP-Choline + Pyrophosphate; catalysed by Choline-phosphate cytidylyltransferase (Pcyt1a)
9. CDP-Choline + DG(20:0/18:4(6Z,9Z,12Z,15Z)/0:0) => Cytidine monophosphate + Hydrogen Ion + PC(20:0/18:4(6Z,9Z,12Z,15Z)); catalysed by Choline/ethanolaminephosphotransferase
10. Phosphorylcholine => CDP-Choline; catalysed by Choline-phosphate cytidylyltransferase A (Pcyt2)
11. PS(20:0/18:4(6Z,9Z,12Z,15Z)) => PE(20:0/18:4(6Z,9Z,12Z,15Z)) + Carbon dioxide; catalysed by Phosphatidylserine decarboxylase

Proteins:
Ethanolamine-phosphate cytidylyltransferase (Pcyt2, Q6AZ30); Ethanolamine-phosphate cytidylyltransferase (Pcyt2, O88637); Phosphatidylethanolamine N-methyltransferase (Pemt, Q08388); Phosphatidylethanolamine N-methyltransferase (Pemt, Q5BK89); Choline-phosphate cytidylyltransferase; Choline/ethanolamine kinase; Choline/EthanolaminePhosphoTransferase

Genes in the diagram:
Pcyt1b, Etnk2, Selenoi, Pisd

Metabolites:
Adenosine diphosphate; Adenosine triphosphate; Carbon dioxide; CDP-Choline; CDP-ethanolamine; Choline; Cytidine monophosphate; Cytidine triphosphate; DG(20:0/18:4(6Z,9Z,12Z,15Z)/0:0); Ethanolamine; Hydrogen Ion; O-Phosphoethanolamine; PC(20:0/18:4(6Z,9Z,12Z,15Z)); PE(20:0/18:4(6Z,9Z,12Z,15Z)); PE-NMe(20:0/18:4(6Z,9Z,12Z,15Z)); PE-NMe2(20:0/18:4(6Z,9Z,12Z,15Z)); Phosphorylcholine; PS(20:0/18:4(6Z,9Z,12Z,15Z)); Pyrophosphate; S-Adenosylhomocysteine; S-Adenosylmethionine